One subsystem of AGORA2 Stenotrophomonas maltophilia AU12 09, a genome-scale metabolic model of Stenotrophomonas maltophilia AU12 09, version 2.01: 49 reactions and 55 genes.

reaction | equation | compartment | EC | gene rule | PMID
(R)-2,3-Dihydroxy-3-methylpentanoate:NADP+ oxidoreductase | (R)-2,3-Dihydroxy-3-methylpentanoate + Nicotinamide adenine dinucleotide phosphate <-> (R)-3-Hydroxy-3-methyl-2-oxopentanoate + proton + Nicotinamide adenine dinucleotide phosphate - reduced | cytosol | 1.1.1.86 | (C405_RS05625 or WP_005419105.1) or (WP_005419105.1 or C405_RS05625) | -
(S)-2-Aceto-2-hydroxybutanoate isomerase | (S)-2-Aceto-2-hydroxybutanoate <-> (R)-3-Hydroxy-3-methyl-2-oxopentanoate | cytosol | 1.1.1.86, 5.4.99.3 | (WP_005419105.1 or C405_RS05625) or (WP_005419105.1 or C405_RS05625) | -
3-hydroxyisobutyryl-CoA hydrolase | (S)-3-Hydroxyisobutyryl-CoA + Water -> 3-hydroxy-2-methylpropanoate + Coenzyme A + proton | cytosol | 3.1.2.4 | C405_RS01865 or C405_RS01865 | -
3 hydroxyisobutyrate dehydrogenase | 3-hydroxy-2-methylpropanoate + Nicotinamide adenine dinucleotide -> 2-methyl-3-oxopropanoate + proton + Nicotinamide adenine dinucleotide - reduced | cytosol | 1.1.1.31 | (WP_005420650.1 or C405_RS01870) or (WP_005416237.1 or C405_RS07620 or C405_RS13745 or C405_RS13095) or (WP_005420650.1 or C405_RS01870) | -
methylmalonate-semialdehyde dehydrogenase | 2-methyl-3-oxopropanoate + Coenzyme A + Nicotinamide adenine dinucleotide -> Carbon dioxide + Nicotinamide adenine dinucleotide - reduced + Propanoyl-CoA | cytosol | 1.2.1.27 | C405_RS01850 | -
acyl-CoA dehydrogenase (Isobutiryl-CoA) | 2 isobutyryl-CoA(4-) + O2 -> 2 2-Methylprop-2-enoyl-CoA + 2 Water | cytosol | 1.3.8.1 | C405_RS07210 or C405_RS10595 or C405_RS09435 | -
2-Methylpropanoyl-coa[c]:(acceptor) 2,3-oxidoreductase | Flavin adenine dinucleotide oxidized + isobutyryl-CoA(4-) <-> 2-Methylprop-2-enoyl-CoA + Flavin adenine dinucleotide reduced | cytosol | 1.3.8.1, 1.3.8.7, 1.3.99.12 | C405_RS01855 | -
L-2-aminohexanedioate:L-cysteine:L-valine ligase (AMP-forming, valine-inverting) | L-2-aminoadipate(1-) + 3 ATP + L-cysteine + Water + L-valine <-> 3 AMP + delta(L-2-Aminoadipyl)-L-cysteinyl-D-valine + 3 proton + 3 Diphosphate | cytosol | - | WP_005418456.1 | -
(2S)-alpha-Leucine 2,3-aminomutase | L-leucine <-> (3R)-beta-Leucine | cytosol | - | WP_005416911.1 | -
dihydroxy-acid dehydratase (2,3-dihydroxy-3-methylbutanoate) | (R)-2,3-Dihydroxy-3-methylbutanoate -> 3-methyl-2-oxobutanoate + Water | cytosol | 4.2.1.9 | C405_RS03035 or WP_005420173.1 | -
Branched-chain alpha-keto acid dehydrogenase, E1 component, beta subunit (EC 1.2.4.4) | 3-methyl-2-oxobutanoate + proton + Thiamine diphosphate -> 2-Methyl-1-hydroxypropyl-TPP + Carbon dioxide | cytosol | 1.2.4.4 | (C405_RS03655 or C405_RS09285) and (C405_RS03660 or C405_RS09285) | -
LPAMMPT | 2-Methyl-1-hydroxypropyl-TPP + lipoamide <-> S-(2-Methylpropanoyl)-dihydrolipoamide + Thiamine diphosphate | cytosol | 1.2.4.4 | (C405_RS09285 or C405_RS03655) and (C405_RS03660 or C405_RS09285) | -
3 methyl 2 oxopentanoate decarboxylase | 3-methyl-2-oxopentanoate + proton + Thiamine diphosphate -> 2-Methyl-1-hydroxybutyl-TPP + Carbon dioxide | cytosol | 1.2.4.4 | (C405_RS09285 or C405_RS03655) and (C405_RS03660 or C405_RS09285) | -
LPAMMBT2 | 2-Methyl-1-hydroxybutyl-TPP + lipoamide <-> S-(2-Methylbutanoyl)-dihydrolipoamide + Thiamine diphosphate | cytosol | 1.2.4.4 | (C405_RS03655 or C405_RS09285) and (C405_RS09285 or C405_RS03660) | -
4-methyl-2-oxopentanoate decarboxylase | 4-methyl-2-oxopentanoate + proton + Thiamine diphosphate -> 3-Methyl-1-hydroxybutyl-TPP + Carbon dioxide | cytosol | 1.2.4.4 | (C405_RS09285 or C405_RS03660) and (C405_RS09285 or C405_RS03655) | -
LPAMMBT | 3-Methyl-1-hydroxybutyl-TPP + lipoamide <-> S-(3-Methylbutanoyl)-dihydrolipoamide + Thiamine diphosphate | cytosol | 1.2.4.4 | (C405_RS03655 or C405_RS09285) and (C405_RS09285 or C405_RS03660) | -
(S)-2-Aceto-2-hydroxybutanoate pyruvate-lyase (carboxylating) | 2-Oxobutanoate + Hydroxy ethyl Thiamin diphosphate <-> (S)-2-Aceto-2-hydroxybutanoate + Thiamine diphosphate | cytosol | 2.2.1.6 | (C405_RS05620 and C405_RS05615) or WP_005416386.1 | -
pyruvatethiamin diphosphate acetaldehydetransferase | proton + Pyruvate + Thiamine diphosphate -> Carbon dioxide + Hydroxy ethyl Thiamin diphosphate | cytosol | 2.2.1.6 | (C405_RS05615 and C405_RS05620) or (C405_RS14535 or C405_RS20150) or WP_005416386.1 | -
2-Acetolactate pyruvate-lyase (carboxylating) | (S)-2-Acetolactate + Thiamine diphosphate <-> Hydroxy ethyl Thiamin diphosphate + Pyruvate | cytosol | 2.2.1.6 | (C405_RS05615 and C405_RS05620) or WP_005416386.1 | -
acetolactate synthase | proton + 2 Pyruvate -> (S)-2-Acetolactate + Carbon dioxide | cytosol | 2.2.1.6 | WP_005416386.1 | -
(S)-2-Acetolactate isomerase | (S)-2-Acetolactate <-> 2-Oxo-3-hydroxyisovalerate | cytosol | 5.4.99.3, 1.1.1.86 | WP_005419105.1 or C405_RS05625 | -
ketol-acid reductoisomerase (2,3-dihydroxy-3-methylbutanoate) | (R)-2,3-Dihydroxy-3-methylbutanoate + Nicotinamide adenine dinucleotide phosphate <-> 2-Oxo-3-hydroxyisovalerate + proton + Nicotinamide adenine dinucleotide phosphate - reduced | cytosol | 1.1.1.86 | (C405_RS05625 or WP_005419105.1) or (C405_RS05625 or WP_005419105.1) | -
ketol-acid reductoisomerase (2,3-dihydroxy-3-methylbutanoate) | (R)-2,3-Dihydroxy-3-methylbutanoate + Nicotinamide adenine dinucleotide phosphate <-> (S)-2-Acetolactate + proton + Nicotinamide adenine dinucleotide phosphate - reduced | cytosol | 1.1.1.86 | (C405_RS05625 or WP_005419105.1) or (C405_RS05625 or WP_005419105.1) | -
Lipoamide synthase | S-Acetyldihydrolipoamide + Thiamine diphosphate -> Hydroxy ethyl Thiamin diphosphate + lipoamide | cytosol | 1.2.4.1 | C405_RS14535 or C405_RS20150 | -
3-methyl-2-oxobutanoate synthase | 3-Carboxy-3-hydroxy-4-methylpentanoate + Coenzyme A + proton <-> 3-methyl-2-oxobutanoate + Acetyl-CoA + Water | cytosol | 2.3.3.13, 4.1.3.12 | WP_005419112.1 or C405_RS05605 | -
Valine dehydrogenase (NAD+) | Water + Nicotinamide adenine dinucleotide + L-valine <-> 3-methyl-2-oxobutanoate + proton + Nicotinamide adenine dinucleotide - reduced + Ammonium | cytosol | 1.4.1.23 | C405_RS07765 or WP_004153019.1 | -
Valine Transaminase | 2-Oxoglutarate + L-valine <-> 3-methyl-2-oxobutanoate + L-glutamate | cytosol | 2.6.1.42, 2.6.1.6 | C405_RS18500 | -
Isoleucine Transaminase | 2-Oxoglutarate + L-isoleucine <-> 3-methyl-2-oxopentanoate + L-glutamate | cytosol | 2.6.1.42 | C405_RS18500 | -
2-oxoisovalerate dehydrogenase (acylating; 3-methyl-2-oxopentanoate) | 3-methyl-2-oxopentanoate + Coenzyme A + Nicotinamide adenine dinucleotide -> 2-methylbutanoyl-CoA(4-) + Carbon dioxide + Nicotinamide adenine dinucleotide - reduced | cytosol | 1.2.1.25 | - | -
(S)-2-methylbutanoyl-coa[c]:acceptor 2,3-oxidoreductase | 2-methylbutanoyl-CoA(4-) + Flavin adenine dinucleotide oxidized <-> 2-methylcrotonoyl-CoA(4-) + Flavin adenine dinucleotide reduced | cytosol | 1.3.8.1, 1.3.8.7, 1.3.99.12 | C405_RS01855 | -
(S)-2-methylbutanoyl-CoA:oxygen 2,3-oxidoreductase | 2 2-methylbutanoyl-CoA(4-) + O2 -> 2 2-methylcrotonoyl-CoA(4-) + 2 Water | cytosol | 1.3.8.1 | C405_RS07210 or C405_RS10595 or C405_RS09435 | -
Leucine Transaminase | 2-Oxoglutarate + L-leucine <-> 4-methyl-2-oxopentanoate + L-glutamate | cytosol | 2.6.1.42, 2.6.1.6, 2.6.1.67 | C405_RS18500 | -
2-oxoisovalerate dehydrogenase (acylating; 4-methyl-2-oxopentaoate) | 4-methyl-2-oxopentanoate + Coenzyme A + Nicotinamide adenine dinucleotide <-> Carbon dioxide + Isovaleryl-CoA + Nicotinamide adenine dinucleotide - reduced | cytosol | 1.2.1.25 | - | -
3-Methylbutanoyl-CoA:(acceptor) 2,3-oxidoreductase | Flavin adenine dinucleotide oxidized + Isovaleryl-CoA <-> 3-methylbut-2-enoyl-CoA(4-) + Flavin adenine dinucleotide reduced | cytosol | 1.3.8.4 | WP_005420715.1 or C405_RS01745 | -
Methylcrotonyl-CoA carboxylase | 3-methylbut-2-enoyl-CoA(4-) + ATP + Bicarbonate <-> trans-3-methylglutaconyl-CoA(5-) + ADP + proton + hydrogenphosphate | cytosol | 6.4.1.4 | C405_RS01735 or (C405_RS01740 and unknown gene) | -
(S)-3-Hydroxy-3-methylglutaryl-CoA hydro-lyase | Hydroxymethylglutaryl-CoA <-> trans-3-methylglutaconyl-CoA(5-) + Water | cytosol | 4.2.1.18 | C405_RS13080 or C405_RS13080 | -
Dihydroxy-acid dehydratase (2,3-dihydroxy-3-methylpentanoate) | (R)-2,3-Dihydroxy-3-methylpentanoate -> 3-methyl-2-oxopentanoate + Water | cytosol | 4.2.1.9 | WP_005420173.1 or C405_RS03035 | -
(2R,3S)-3-methylmalate:NAD+ oxidoreductase | D-erythro-3-Methylmalate + Nicotinamide adenine dinucleotide -> 2-Oxobutanoate + Carbon dioxide + Nicotinamide adenine dinucleotide - reduced | cytosol | - | WP_005419119.1 or C405_RS05585 | -
3-isopropylmalate dehydrogenase (EC 1.1.1.85) | 3-Carboxy-2-hydroxy-4-methylpentanoate + Nicotinamide adenine dinucleotide <-> 3-Carboxy-4-methyl-2-oxopentanoate + proton + Nicotinamide adenine dinucleotide - reduced | cytosol | 1.1.1.85 | (WP_005419119.1 or C405_RS05585) or (WP_005419119.1 or C405_RS05585) | -
2-Oxo-4-methyl-3-carboxypentanoate decarboxylation | 3-Carboxy-4-methyl-2-oxopentanoate + proton -> 4-methyl-2-oxopentanoate + Carbon dioxide | cytosol | 1.1.1.85 | C405_RS05585 or WP_005419119.1 | -
3-isopropylmalate dehydratase | 3-Carboxy-2-hydroxy-4-methylpentanoate <-> 2-Isopropylmaleate + Water | cytosol | 4.2.1.33 | (WP_005419117.1 or C405_RS05590) or (C405_RS05595 or WP_005419115.1) or ((C405_RS05595 or WP_005419115.1) and (C405_RS05590 or WP_005419117.1)) | -
2-isopropylmalate hydratase | 2-Isopropylmaleate + Water <-> 3-Carboxy-3-hydroxy-4-methylpentanoate | cytosol | 4.2.1.33 | (WP_005419117.1 or C405_RS05590) or (WP_005419115.1 or C405_RS05595) or ((WP_005419117.1 or C405_RS05590) and (C405_RS05595 or WP_005419115.1)) | -
L-leucine:NAD+ oxidoreductase(deaminating) irreversible | Water + L-leucine + Nicotinamide adenine dinucleotide -> 4-methyl-2-oxopentanoate + proton + Nicotinamide adenine dinucleotide - reduced + Ammonium | cytosol | - | WP_004153019.1 or C405_RS07765 | -
ile-L[c]:nad[c]+ oxidoreductase(deaminating) irreversible | Water + L-isoleucine + Nicotinamide adenine dinucleotide -> 3-methyl-2-oxopentanoate + proton + Nicotinamide adenine dinucleotide - reduced + Ammonium | cytosol | - | C405_RS07765 or WP_004153019.1 | -
2-Methylacetyl-CoA thiolase | 2-methylacetoacetyl-CoA(4-) + Coenzyme A -> Acetyl-CoA + Propanoyl-CoA | cytosol | 2.3.1.16 | C405_RS01240 or C405_RS13750 or C405_RS07755 | -
(2R,3S)-2-methylmalyl-CoA hydro-lyase (2-methylfumaryl-CoA-forming) | L-erythro-3-Methylmalyl-CoA <-> Water + proton + Mesaconyl-CoA | cytosol | - | C405_RS07620 or C405_RS16630 or C405_RS13745 or WP_005420654.1 or WP_005416390.1 or WP_005415699.1 or WP_005418265.1 or WP_005416369.1 or WP_005420652.1 | -
methylmalonate-semialdehyde dehydrogenase (malonic semialdehyde) | Coenzyme A + 3-oxopropanoate + Nicotinamide adenine dinucleotide -> Acetyl-CoA + Carbon dioxide + Nicotinamide adenine dinucleotide - reduced | cytosol | 1.2.1.27 | C405_RS01850 | -
3-oxoacid CoA-transferase (Succinyl-CoA: acetoacetate) | Acetoacetate + Succinyl-CoA -> Acetoacetyl-CoA + Succinate | cytosol | 2.8.3.5 | C405_RS19460 or C405_RS19465 | -
L-Valine carboxy-lyase | proton + L-valine <-> Carbon dioxide + Isobutylamine | cytosol | - | WP_005415960.1 | -

Subsystem: Valine, leucine, and isoleucine metabolism